D-Amino acid metabolism - Acetivibrio thermocellus DSM 1313
KEGG pathway ctx00470
Organism: Acetivibrio thermocellus DSM 1313 (Prokaryotes > Bacteria > Clostridia > Acetivibrio)
Genes are placed on KEGG's reference pathway by orthology. The organism may not use every step.
Class: Metabolism > Metabolism of other amino acids

[Reactions]
- L-Alanine <=> D-Alanine (R00401, EC 5.1.1.1). Catalysed by alanine racemase: Clo1313_0288.
- D-Alanine => D-Alanyl-D-alanine. ATP + 2 D-Alanine <=> ADP + Orthophosphate + D-Alanyl-D-alanine (R01150, EC 6.3.2.4). Catalysed by D-alanine-D-alanine ligase: Clo1313_0236, Clo1313_2609.
- D-Glutamate => UDP-N-acetylmuramoyl-L-alanyl-D-glutamate. ATP + UDP-N-acetylmuramoyl-L-alanine + D-Glutamate <=> ADP + Orthophosphate + UDP-N-acetylmuramoyl-L-alanyl-D-glutamate (R02783, EC 6.3.2.9). Catalysed by UDP-N-acetylmuramoylalanine--D-glutamate ligase: Clo1313_1172.
- L-Glutamate <=> D-Glutamate (R00260, EC 5.1.1.3). Catalysed by glutamate racemase: Clo1313_2608.
- LL-2,6-Diaminoheptanedioate <=> meso-2,6-Diaminoheptanedioate (R02735, EC 5.1.1.7). Catalysed by diaminopimelate epimerase: Clo1313_0651.
- meso-2,6-Diaminoheptanedioate => L-Lysine. meso-2,6-Diaminoheptanedioate <=> L-Lysine + CO2 (R00451, EC 4.1.1.20). Catalysed by diaminopimelate decarboxylase: Clo1313_1540.
